Sphingomonas_sp__Leaf34_SEED_model (roschlec/phdproject): Ether lipid metabolism
Organism: Sphingomonas sp. Leaf34
4 reactions and 3 genes.
The model file names no subsystems; reactions are grouped by the subsystem or pathway that their identifiers have in BiGG, VMH, KEGG or MetaCyc, so a group may be only a fragment of its pathway.

1. Plasmenylethanolamine ethanolamine phosphohydrolase (rxn07258_c0), EC 3.1.4.3
   H2O + Plasmenylethanolamine <=> Phosphoethanolamine + 1-Alkenyl-2-acylglycerol  (cytosol_0)
   Genes: fig|1736216.4.peg.1217

2. rxn07261 (rxn07261_c0), EC 2.7.8.1
   CMP + 2 H+ + Plasmenylethanolamine <=> CDPethanolamine + 1-Alkenyl-2-acylglycerol  (cytosol_0)
   Genes: fig|1736216.4.peg.2689

3. CDPethanolamine 1 alkyl 2 acylglycerol ethanolaminephosphotransferase (rxn07100_c0), EC 2.7.8.1
   CDPethanolamine + 1-Alkyl-2-acylglycerol <=> CMP + 2 H+ + 1-Alkyl-2-acylglycerophosphoethanolamine  (cytosol_0)
   Genes: fig|1736216.4.peg.2689

4. Acetyl-CoA:1-alkyl-sn-glycero-3-phosphate 2-O-acetyltransferase (rxn06386_c0), EC 2.3.1.105
   Acetyl-CoA + 1-Alkyl-sn-glycero-3-phosphate <=> CoA + 2-Acetyl-1-alkyl-sn-glycero-3-phosphate  (cytosol_0)
   Genes: fig|1736216.4.peg.1354

Genes: fig|1736216.4.peg.1217, fig|1736216.4.peg.2689, fig|1736216.4.peg.1354